Nucleotide metabolism - Chlamydia trachomatis L1/115
KEGG pathway ctlj01232
Organism: Chlamydia trachomatis L1/115 (Prokaryotes > Bacteria > Chlamydiota > Chlamydia)
Projected from a reference pathway through KEGG orthologs, so not all of it need apply to this organism.
Class: Pathway map

## Deoxyribonucleotide biosynthesis, ADP/GDP/CDP/UDP => dATP/dGTP/dCTP/dUTP (module M00053, complete in this genome)
1) ADP => dADP. dADP + Thioredoxin disulfide + H2O <=> Thioredoxin + ADP (R02017, EC 1.17.4.1). Catalysed by ribonucleoside-diphosphate reductase alpha chain: L1115_00880; ribonucleoside-diphosphate reductase beta chain: L1115_00881.
2) dADP <=> dATP. ATP + dADP <=> ADP + dATP (R01137, EC 2.7.4.6). Catalysed by nucleoside-diphosphate kinase: L1115_00526.
3) New starting compound: GDP => dGDP. dGDP + Thioredoxin disulfide + H2O <=> GDP + Thioredoxin (R02019, EC 1.17.4.1). Catalysed by ribonucleoside-diphosphate reductase alpha chain: L1115_00880; ribonucleoside-diphosphate reductase beta chain: L1115_00881.
4) dGDP <=> dGTP. ATP + dGDP <=> ADP + dGTP (R01857, EC 2.7.4.6). Catalysed by nucleoside-diphosphate kinase: L1115_00526.
5) New starting compound: CDP => dCDP. dCDP + Thioredoxin disulfide + H2O <=> Thioredoxin + CDP (R02024, EC 1.17.4.1). Catalysed by ribonucleoside-diphosphate reductase alpha chain: L1115_00880; ribonucleoside-diphosphate reductase beta chain: L1115_00881.
6) dCDP <=> dCTP. ATP + dCDP <=> ADP + dCTP (R02326, EC 2.7.4.6). Catalysed by nucleoside-diphosphate kinase: L1115_00526.
7) New starting compound: UDP <=> dUDP. dUDP + Thioredoxin disulfide + H2O <=> Thioredoxin + UDP (R02018, EC 1.17.4.1). Catalysed by ribonucleoside-diphosphate reductase alpha chain: L1115_00880; ribonucleoside-diphosphate reductase beta chain: L1115_00881.
8) dUDP <=> dUTP. ATP + dUDP <=> ADP + dUTP (R02331, EC 2.7.4.6). Catalysed by nucleoside-diphosphate kinase: L1115_00526.

## Pyrimidine ribonucleotide biosynthesis, UMP => UDP/UTP,CDP/CTP (module M00052, complete in this genome)
1) UMP <=> UDP. ATP + UMP <=> ADP + UDP (R00158, EC 2.7.4.22). Catalysed by uridylate kinase: L1115_00716.
2) UDP <=> UTP. ATP + UDP <=> ADP + UTP (R00156, EC 2.7.4.6). Catalysed by nucleoside-diphosphate kinase: L1115_00526.
3) UTP => CTP. ATP + UTP + Ammonia <=> ADP + Orthophosphate + CTP (R00571, EC 6.3.4.2). Catalysed by CTP synthase: L1115_00184. Alternatively: ATP + UTP + L-Glutamine + H2O <=> ADP + Orthophosphate + CTP + L-Glutamate (R00573, EC 6.3.4.2). Catalysed by CTP synthase: L1115_00184.
4) CTP <=> CDP. ATP + CDP <=> ADP + CTP (R00570, EC 2.7.4.6). Catalysed by nucleoside-diphosphate kinase: L1115_00526.

## Pyrimidine deoxyribonucleotide biosynthesis, UDP => dTTP (module M00938, partly present)
1) UDP <=> dUDP. Reaction R02018 (L1115_00880, L1115_00881), as in step 7 of module M00053.
2) dUDP <=> dUTP. Reaction R02331 (L1115_00526), as in step 8 of module M00053.
3) dUTP => dUMP. dUTP + H2O <=> dUMP + Diphosphate (R02100, EC 3.6.1.23). Catalysed by dUTP diphosphatase: L1115_00298.
4) dUMP => dTMP. Reaction R02101 or R06613. No gene is listed for this step.
5) dTMP => dTDP. ATP + dTMP <=> ADP + dTDP (R02094, EC 2.7.4.9). Catalysed by dTMP kinase: L1115_00189.
6) dTDP <=> dTTP. ATP + dTDP <=> ADP + dTTP (R02093, EC 2.7.4.6). Catalysed by nucleoside-diphosphate kinase: L1115_00526.

## Adenine ribonucleotide degradation, AMP => Urate (module M00958, partly present)
1) AMP => IMP. Reaction R00181. No gene is listed for this step.
2) IMP => Inosine. IMP + H2O <=> Inosine + Orthophosphate (R01126, EC 3.1.3.5). Catalysed by 5'/3'-nucleotidase: L1115_00221.
3) From the substrate of step 1: AMP => Adenosine. AMP + H2O <=> Adenosine + Orthophosphate (R00183, EC 3.1.3.5). Catalysed by 5'/3'-nucleotidase: L1115_00221.
4) Adenosine => Inosine. Adenosine + H2O <=> Inosine + Ammonia (R01560, EC 3.5.4.4). Catalysed by purine-nucleoside/S-methyl-5'-thioadenosine phosphorylase / adenosine deaminase: L1115_00058.
5) Inosine <=> Hypoxanthine. Inosine + Orthophosphate <=> Hypoxanthine + alpha-D-Ribose 1-phosphate (R01863, EC 2.4.2.1). Catalysed by purine-nucleoside/S-methyl-5'-thioadenosine phosphorylase / adenosine deaminase: L1115_00058.
6) Hypoxanthine => Xanthine. Reaction R01768 or R01769. No gene is listed for this step.
7) Xanthine => Urate. Reaction R02103 or R02107. No gene is listed for this step.

## Adenine ribonucleotide biosynthesis, IMP => ADP,ATP (module M00049, partly present)
1) IMP => N6-(1,2-Dicarboxyethyl)-AMP. Reaction R01135. No gene is listed for this step.
2) N6-(1,2-Dicarboxyethyl)-AMP => AMP. Reaction R01083. No gene is listed for this step.
3) AMP <=> ADP. ATP + AMP <=> 2 ADP (R00127, EC 2.7.4.3). Catalysed by adenylate kinase: L1115_00130.
4) ADP <=> ATP. ATP + NDP <=> ADP + Nucleoside triphosphate (R00331, EC 2.7.4.6). Catalysed by nucleoside-diphosphate kinase: L1115_00526.

## Guanine ribonucleotide biosynthesis, IMP => GDP,GTP (module M00050, partly present)
1) IMP => Xanthosine 5'-phosphate. Reaction R01130. No gene is listed for this step.
2) Xanthosine 5'-phosphate => GMP. Reaction R01230 or R01231. No gene is listed for this step.
3) GMP <=> GDP. ATP + GMP <=> ADP + GDP (R00332, EC 2.7.4.8). Catalysed by guanylate kinase: L1115_00032.
4) GDP <=> GTP. ATP + GDP <=> ADP + GTP (R00330, EC 2.7.4.6). Catalysed by nucleoside-diphosphate kinase: L1115_00526.

## Guanine ribonucleotide degradation, GMP => Urate (module M00959, partly present)
1) GMP => Guanosine. GMP + H2O <=> Guanosine + Orthophosphate (R01227, EC 3.1.3.5). Catalysed by 5'/3'-nucleotidase: L1115_00221.
2) Guanosine <=> Guanine. Guanosine + Orthophosphate <=> Guanine + alpha-D-Ribose 1-phosphate (R02147, EC 2.4.2.1). Catalysed by purine-nucleoside/S-methyl-5'-thioadenosine phosphorylase / adenosine deaminase: L1115_00058.
3) Guanine => Xanthine. Reaction R01676. No gene is listed for this step.
4) Xanthine => Urate. Reaction R02103 or R02107. No gene is listed for this step.

## Further reactions
* AMP => Adenine. AMP + H2O <=> Adenine + D-Ribose 5-phosphate (R00182, EC 3.2.2.4). Catalysed by AMP nucleosidase: L1115_00799.
* dGMP => Deoxyguanosine. dGMP + H2O <=> Deoxyguanosine + Orthophosphate (R01968, EC 3.1.3.5). Catalysed by 5'/3'-nucleotidase: L1115_00221.
* dGMP <=> dGDP. ATP + dGMP <=> ADP + dGDP (R02090, EC 2.7.4.8). Catalysed by guanylate kinase: L1115_00032.
* UMP => Uridine. UMP + H2O <=> Uridine + Orthophosphate (R00963, EC 3.1.3.5). Catalysed by 5'/3'-nucleotidase: L1115_00221.
* CMP => Cytidine. CMP + H2O <=> Cytidine + Orthophosphate (R00511, EC 3.1.3.5). Catalysed by 5'/3'-nucleotidase: L1115_00221.
* CMP <=> CDP. ATP + CMP <=> ADP + CDP (R00512, EC 2.7.4.25). Catalysed by CMP/dCMP kinase: L1115_00472.
* dUMP => dUDP. ATP + dUMP <=> ADP + dUDP (R02098, EC 2.7.4.9). Catalysed by dTMP kinase: L1115_00189.
* dUMP => Deoxyuridine. dUMP + H2O <=> Deoxyuridine + Orthophosphate (R02102, EC 3.1.3.5). Catalysed by 5'/3'-nucleotidase: L1115_00221.
* dCMP => Deoxycytidine. dCMP + H2O <=> Deoxycytidine + Orthophosphate (R01664, EC 3.1.3.5). Catalysed by 5'/3'-nucleotidase: L1115_00221.
* dCMP <=> dCDP. ATP + dCMP <=> ADP + dCDP (R01665, EC 2.7.4.25). Catalysed by CMP/dCMP kinase: L1115_00472.
* dCTP => dUTP. dCTP + H2O <=> dUTP + Ammonia (R02325, EC 3.5.4.13). Catalysed by dCTP deaminase: L1115_00041.
* dTMP => Thymidine. dTMP + H2O <=> Thymidine + Orthophosphate (R01569, EC 3.1.3.5). Catalysed by 5'/3'-nucleotidase: L1115_00221.
* dTTP => dTMP. dTTP + H2O <=> dTMP + Diphosphate (R11323, EC 3.6.1.-). Catalysed by nucleoside triphosphate pyrophosphatase: L1115_00361.
* Adenosine <=> Adenine. Adenosine + Orthophosphate <=> Adenine + alpha-D-Ribose 1-phosphate (R01561, EC 2.4.2.1). Catalysed by purine-nucleoside/S-methyl-5'-thioadenosine phosphorylase / adenosine deaminase: L1115_00058.
* Xanthosine 5'-phosphate => Xanthosine. Xanthosine 5'-phosphate + H2O <=> Xanthosine + Orthophosphate (R02719, EC 3.1.3.5). Catalysed by 5'/3'-nucleotidase: L1115_00221.
* UTP => UMP. UTP + H2O <=> UMP + Diphosphate (R00662, EC 3.6.1.-). Catalysed by nucleoside triphosphate pyrophosphatase: L1115_00361.
* CTP => CMP. CTP + H2O <=> CMP + Diphosphate (R00515, EC 3.6.1.-). Catalysed by nucleoside triphosphate pyrophosphatase: L1115_00361.
* XTP => Xanthosine 5'-phosphate. XTP + H2O <=> Xanthosine 5'-phosphate + Diphosphate (R02720, EC 3.6.1.66). Catalysed by XTP/dITP diphosphohydrolase: L1115_00636.
* dIDP <=> dITP. ATP + dIDP <=> ADP + dITP (R03530, EC 2.7.4.6). Catalysed by nucleoside-diphosphate kinase: L1115_00526.
* dITP => 2'-Deoxyinosine 5'-phosphate. dITP + H2O <=> 2'-Deoxyinosine 5'-phosphate + Diphosphate (R03531, EC 3.6.1.66). Catalysed by XTP/dITP diphosphohydrolase: L1115_00636.
* 2'-Deoxyinosine 5'-phosphate => Deoxyinosine. 2'-Deoxyinosine 5'-phosphate + H2O <=> Deoxyinosine + Orthophosphate (R12958, EC 3.1.3.5). Catalysed by 5'/3'-nucleotidase: L1115_00221.
* IDP <=> ITP. ATP + IDP <=> ADP + ITP (R00722, EC 2.7.4.6). Catalysed by nucleoside-diphosphate kinase: L1115_00526.
* dAMP <=> dADP. ATP + dAMP <=> ADP + dADP (R01547, EC 2.7.4.3). Catalysed by adenylate kinase: L1115_00130.
* dAMP => Deoxyadenosine. dAMP + H2O <=> Deoxyadenosine + Orthophosphate (R02088, EC 3.1.3.5). Catalysed by 5'/3'-nucleotidase: L1115_00221.

## Modules complete in this genome
* Pyrimidine ribonucleotide biosynthesis, UMP => UDP/UTP,CDP/CTP (M00052)
* Deoxyribonucleotide biosynthesis, ADP/GDP/CDP/UDP => dATP/dGTP/dCTP/dUTP (M00053)
